# Degradation of flavonoids - Synechococcus sp. PCC 6312
KEGG pathway syne00946
Organism: Synechococcus sp. PCC 6312 (Prokaryotes > Bacteria > Cyanobacteriota > Synechococcus)
Derived from the reference map by orthology, which does not show that the pathway is active here.
Class: Metabolism > Biosynthesis of other secondary metabolites

[Reactions]
* Daidzin => Daidzein. Daidzin + H2O <=> Daidzein + beta-D-Glucose (R13051, EC 3.2.1.21). Catalysed by beta-glucosidase: Syn6312_3679.
* Genistin => Genistein. Genistin + H2O <=> Genistein + beta-D-Glucose (R13052, EC 3.2.1.21). Catalysed by beta-glucosidase: Syn6312_3679.
* Isoquercitrin => Quercetin. Isoquercitrin + H2O <=> Quercetin + beta-D-Glucose (R13065, EC 3.2.1.21). Catalysed by beta-glucosidase: Syn6312_3679.
* Naringenin 7-O-beta-D-glucoside => Naringenin. Naringenin 7-O-beta-D-glucoside + H2O <=> Naringenin + beta-D-Glucose (R13081, EC 3.2.1.21). Catalysed by beta-glucosidase: Syn6312_3679.
